De Novo Triacylglycerol Biosynthesis TG(21:0/i-12:0/i-19:0) (SMP0035687, PW036589)

Organism: Homo sapiens
Category: Metabolite Pathway / Metabolic

Summary
A triglyceride (TG, triacylglycerol, TAG, or triacylglyceride) is an ester derived from glycerol and three fatty acids. Triglycerides are the main constituents of body fat in humans and other animals, as well as vegetable fat. They are also present in the blood to enable the bidirectional transference of adipose fat and blood glucose from the liver, and are a major component of human skin oils. (Wikipedia) De novo biosynthesis of triglycerides is also known as the phosphatidic acid pathway, and it is mainly associated with the liver and adipose tissue. All membrane-localized enzymes are coloured dark green in the image. First, dihydroxyacetone phosphate (or glycerone phosphate) from glycolysis is used by the cytosolic enzyme glycerol-3-phosphate dehydrogenase [NAD(+)] to synthesize sn-glycerol 3-phosphate. Second, the mitochondrial outer membrane enzyme glycerol-3-phosphate acyltransferase esterifies an acyl-group to the sn-1 position of sn-glycerol 3-phosphate to form 1-acyl-sn-glycerol 3-phosphate (lysophosphatidic acid or LPA). The next three steps are localized to the endoplasmic reticulum membrane. The enzyme 1-acyl-sn-glycerol-3-phosphate acyltransferase converts LPA into phosphatidic acid (1,2-diacyl-sn-glycerol 3-phosphate) by esterifying an acyl-group to the sn-2 position of the glycerol backbone. Next, magnesium-dependent phosphatidate phosphatase catalyzes the conversion of phosphatidic acid into diacylglycerol. Last, the enzyme diacylglycerol O-acyltransferase synthesizes triacylglycerol from diacylglycerol and a fatty acyl-CoA.

Proteins
Glycerol-3-phosphate acyltransferase 1, mitochondrial (GPAM, Q9HCL2); Glycerol-3-phosphate dehydrogenase [NAD(+)], cytoplasmic (GPD1, P21695); 1-acyl-sn-glycerol-3-phosphate acyltransferase alpha (AGPAT1, Q99943); Diacylglycerol O-acyltransferase 1 (DGAT1, O75907); Phosphatidate phosphatase LPIN1 (LPIN1, Q14693)

Metabolites
Coenzyme A; DG(21:0/i-12:0/0:0); Dihydroxyacetone phosphate; Glycerol 3-phosphate; Heneicosanoyl-CoA; Hydrogen Ion; Isododecanoyl-CoA; Isononadecanoyl-CoA; LPA(21:0/0:0); NAD; NADH; PA(21:0/i-12:0); Phosphate; TG(21:0/i-12:0/i-19:0); Water

Reactions
1. NADH + Dihydroxyacetone phosphate + Hydrogen Ion => NAD + Glycerol 3-phosphate; catalysed by Glycerol-3-phosphate dehydrogenase [NAD(+)], cytoplasmic (GPD1)
2. Heneicosanoyl-CoA + Glycerol 3-phosphate => Coenzyme A + LPA(21:0/0:0); catalysed by Glycerol-3-phosphate acyltransferase 1, mitochondrial (GPAM)
3. LPA(21:0/0:0) + Isododecanoyl-CoA => Coenzyme A + PA(21:0/i-12:0); catalysed by 1-acyl-sn-glycerol-3-phosphate acyltransferase alpha (AGPAT1)
4. PA(21:0/i-12:0) + Water => Phosphate + DG(21:0/i-12:0/0:0); catalysed by Phosphatidate phosphatase LPIN1 (LPIN1)
5. Isononadecanoyl-CoA + DG(21:0/i-12:0/0:0) => Coenzyme A + TG(21:0/i-12:0/i-19:0); catalysed by Diacylglycerol O-acyltransferase 1 (DGAT1)

Linked pathways
Glycolysis via Dihydroxyacetone phosphate

References
PMID 18238778, PMID 21873652, PMID 16214399, PMID 8944226, PMID 24549054, PMID 7772607, PMID 14702039, PMID 17974005